One subsystem of 1496.5986.PATRIC.KEGGprot.bhi (csbl/cdifficile_diet_interactions), a genome-scale metabolic model of an organism or community that the file does not name: 3 reactions and 2 genes.
The model file names no subsystems; reactions are grouped by the subsystem or pathway that their identifiers have in BiGG, VMH, KEGG or MetaCyc, so a group may be only a fragment of its pathway.
Gene identifiers with a prefix, such as cdf:CD630_26790, appear to be sequence matches in KEGG and can belong to other species.

reaction | equation | compartment | EC | gene rule | PMID
3-Hydroxybutanoate:Nad+ Oxidoreductase, Glyoxysome | (R)-3-Hydroxybutanoate + NAD ⇌ NADH + H+ + Acetoacetate | cytosol | 1.1.1.30 | cdf:CD630_26790 | -
Hydroxymethylglutaryl Coenzyme A Lyase | HMG-CoA → Acetyl-CoA + Acetoacetate | cytosol | 4.1.3.4 | cdf:CD630_07970 | -
Acetyl-Coa:Acetoacetyl-Coa C-Acetyltransferase (Thioester-Hydrolysing, Carboxymethyl-Forming) | H2O + Acetyl-CoA + Acetoacetyl-CoA → CoA + H+ + HMG-CoA | cytosol | 2.3.3.10, 4.1.3.5 | - | -

Genes: cdf:CD630_26790, cdf:CD630_07970

Subsystem: Synthesis and degradation of ketone bodies